One subsystem of AGORA2 Escherichia coli P0304777 12, a genome-scale metabolic model of Escherichia coli P0304777 12, version 2.01: 24 reactions and 35 genes.

- Acetaldehyde + CoA + NAD+ <=> Acetyl-CoA + H+ + NADH in the cytosol. acetaldehyde dehydrogenase (acetylating) (EC 1.2.1.10), encoded by ECP030477712_RS12805 or ECP030477712_RS06355.
- Acetyl-CoA + Carboxybiotin-carboxyl-carrier protein => Holocarboxylase (biotin covalent bound to Lys residue of apoC) + Malonyl-CoA in the cytosol. Acetyl-CoA:carbon-dioxide ligase (ADP-forming) (EC 6.4.1.2), encoded by ECP030477712_RS12215 and ECP030477712_RS00930.
- Acetyl-CoA + CO2 + Reduced ferredoxin <=> CoA + Oxidized ferredoxin + H+ + Pyruvate in the cytosol. Pyruvate-flavodoxin oxidoreductase (EC 1.2.7.-) (EC 1.2.7.1), encoded by ECP030477712_RS07355.
- D-lactate + NAD+ <=> H+ + NADH + Pyruvate in the cytosol. D-Lactate Dehydrogenase (EC 1.1.1.28), encoded by ECP030477712_RS11285 or ECP030477712_RS07370.
- CoA + Pyruvate => Acetyl-CoA + Formate in the cytosol. pyruvate formate lyase (EC 2.3.1.54), encoded by (ECP030477712_RS04300 or ECP030477712_RS16865 or ECP030477712_RS21315) or (ECP030477712_RS21320 or ECP030477712_RS04305 or ECP030477712_RS04705).
- Acetyl-CoA + phosphate <=> Acetyl phosphate + CoA in the cytosol. phosphotransacetylase (EC 2.3.1.8), encoded by ECP030477712_RS12120.
- Acetate + ATP <=> Acetyl phosphate + ADP in the cytosol. acetate kinase (EC 2.7.2.1), encoded by ECP030477712_RS12115 or ECP030477712_RS16870.
- Acetyl phosphate + H2O => Acetate + H+ + phosphate in the cytosol. acylphosphatase (2) (EC 3.6.1.7), encoded by ECP030477712_RS05050.
- Formate + H+ => CO2 + Hydrogen in the cytosol. Formate-hydrogen lyase (EC 1.2.1.2, 1.12.1.2), no gene assigned.
- H2O + Pyruvate + Ubiquinone-8 => Acetate + CO2 + Ubiquinol-8 in the cytosol. pyruvate oxidase (EC 1.2.2.2), encoded by ECP030477712_RS04545.
- CO2 + NADH + Succinyl-CoA => 2-Oxoglutarate + CoA + NAD+ in the cytosol. 2-Oxogluterate synthase (EC 1.2.4.2, 1.8.1.4, 2.3.1.61), encoded by ECP030477712_RS03445 or ECP030477712_RS03450.
- D-Glyceraldehyde + H+ + NADH <=> Glycerol + NAD+ in the cytosol. alcohol dehydrogenase (glycerol) (EC 1.1.1.1), encoded by ECP030477712_RS01555 or ECP030477712_RS07785 or ECP030477712_RS23045 or ECP030477712_RS19140 or ECP030477712_RS06355.
- H2O + (S)-lactaldehyde + NAD+ => 2 H+ + L-lactate + NADH in the cytosol. Lactaldehyde Dehydrogenase (EC 1.2.1.22), encoded by ECP030477712_RS19135 or ECP030477712_RS07515.
- 2 Ferricytochrome c + L-lactate => 2 Ferrocytochrome C + 2 H+ + Pyruvate in the cytosol. L-Lactate dehydrogenase, irreversible, encoded by ECP030477712_RS19250.
- L-lactate + Ubiquinone-8 => Pyruvate + Ubiquinol-8 in the cytosol. L-Lactate dehydrogenase (ubiquinone) (EC 1.1.2.3), encoded by ECP030477712_RS19250.
- L-lactate + Menaquinone 8 => Menaquinol 8 + Pyruvate in the cytosol. L-Lactate dehydrogenase (menaquinone) (EC 1.1.2.3), encoded by ECP030477712_RS19250.
- L-malate + NADP+ => CO2 + NADPH + Pyruvate in the cytosol. Malic Enzyme (NADP) (EC 1.1.1.40), encoded by ECP030477712_RS12845.
- H+ + Oxaloacetate + phosphate <=> CO2 + H2O + Phosphoenolpyruvate in the cytosol. phosphoenolpyruvate carboxylase, reversible (EC 4.1.1.31), encoded by ECP030477712_RS21340.
- glycerone + Phosphoenolpyruvate => Dihydroxyacetone phosphate + Pyruvate in the cytosol. Dihydroxyacetone phosphotransferase (EC 2.7.1.121), encoded by ECP030477712_RS06140 or ECP030477712_RS06140 or ECP030477712_RS06140 or ECP030477712_RS06145 or ECP030477712_RS06140 or ECP030477712_RS06150.
- Dihydroxyacetone phosphate => methylglyoxal + phosphate in the cytosol. Methylglyoxal Synthase (EC 4.2.3.3), encoded by ECP030477712_RS05020.
- Reduced glutathione + methylglyoxal => (R)-S-lactoylglutathionate(1-) in the cytosol. Lactoylglutathione Lyase (EC 4.4.1.5), encoded by ECP030477712_RS08665.
- H2O + (R)-S-lactoylglutathionate(1-) => Reduced glutathione + H+ + D-lactate in the cytosol. Hydroxyacylglutathione Hydrolase (EC 3.1.2.6), encoded by ECP030477712_RS01060.
- 2 Ferricytochrome c + D-lactate => 2 Ferrocytochrome C + 2 H+ + Pyruvate in the cytosol. D-Lactate dehydrogenase irreversible (EC 1.1.2.4, 1.1.2.5), encoded by ECP030477712_RS07370 or ECP030477712_RS11285.
- D-lactate + Ubiquinone-8 => Pyruvate + Ubiquinol-8 in the cytosol. D-lactate dehydrogenase (EC 1.1.2.4), encoded by ECP030477712_RS07370 or ECP030477712_RS11285.

Subsystem: Pyruvate metabolism